One subsystem of SGB_006 (petemeng/metagenomics-best-practices), a genome-scale metabolic model of an organism or community that the file does not name: 7 reactions and 7 genes.

1. hydrogen-carbonate:L-glutamine amido-ligase (ADP-forming, carbamate-phosphorylating), EC 6.3.5.5
   H2O + 2 ATP + H2CO3 + L-Glutamine -> Phosphate + 2 H+ + 2 ADP + Carbamoylphosphate + L-Glutamate  (cytosol)
   Genes: SGB_006__k141_15773_2 and SGB_006__k141_7736_4

2. Acetyl-CoA:L-glutamate N-acetyltransferase, EC 2.3.1.1
   Acetyl-CoA + L-Glutamate -> H+ + CoA + N-Acetyl-L-glutamate  (cytosol)
   Genes: SGB_006__k141_45794_7 or SGB_006__k141_7926_5

3. ATP:N-acetyl-L-glutamate 5-phosphotransferase, EC 2.7.2.8
   ATP + N-Acetyl-L-glutamate <-> ADP + n-acetylglutamyl-phosphate  (cytosol)
   Genes: SGB_006__k141_45794_3

4. N-acetyl-L-glutamate-5-semialdehyde:NADP+ 5-oxidoreductase (phosphrylating), EC 1.2.1.38
   Phosphate + NADP + 2-Acetamido-5-oxopentanoate <-> H+ + NADPH + n-acetylglutamyl-phosphate  (cytosol)
   Genes: SGB_006__k141_45794_2

5. N2-Acetyl-L-ornithine:2-oxoglutarate aminotransferase, EC 2.6.1.11
   2-Oxoglutarate + N-Acetylornithine <-> L-Glutamate + 2-Acetamido-5-oxopentanoate  (cytosol)
   Genes: SGB_006__k141_51295_2

6. 2-(Nomega-L-arginino)succinate arginine-lyase (fumarate-forming), EC 4.3.2.1
   L-Argininosuccinate <-> Fumarate + L-Arginine  (cytosol)
   Genes: SGB_006__k141_45794_7

7. rxn07456, EC 6.3.5.5
   2 ATP + H2CO3 + NH3 -> Phosphate + 2 H+ + 2 ADP + Carbamoylphosphate  (cytosol)
   Genes: SGB_006__k141_15773_2 and SGB_006__k141_7736_4

Subsystem: L-arginine biosynthesis III (via N-acetyl-L-citrulline)